Carbon fixation pathways in prokaryotes - Streptococcus anginosus C238
KEGG pathway sanc00720
Organism: Streptococcus anginosus C238 (Prokaryotes > Bacteria > Bacilli > Streptococcus)
Projected from a reference pathway through KEGG orthologs, so not all of it need apply to this organism.
Class: Metabolism > Energy metabolism

Carbon fixation is an important pathway for autotrophs living in various environments. Plants and cyanobacteria fix CO2 as organic compounds using solar energy mainly by the reductive pentose phosphate cycle (also called Calvin cycle, Calvin-Benson cycle, or Calvin-Benson-Bassham cycle). There are, at least, five additional carbon fixation pathways known to exist in autotrophic bacteria and archaea, which differ in reducing compounds, energy source, and oxygen sensitivity of enzymes. (i) The reductive citric acid cycle (Arnon-Buchanan cycle) is found in microaerophiles and anaerobes, such as green sulfur bacteria. In one complete turn of this cycle, four molecules of CO2 are fixed by the enzymes that are sensitive to oxygen, resulting in the production of one molecule of oxaloacetate, which is itself an intermediate of the cycle. (ii) The reductive acetyl-CoA pathway (Wood-Ljungdahl pathway) is found in strictly anaerobic bacteria and archaea (Proteobacteria, Planctomycetes, Spirochaetes, and Euryarchaeota), some of which are methane-forming. A bifunctional enzyme, carbon monoxide dehydrogenase/acetyl-CoA synthase, catalyzes the reactions from CO2 to CO and from CO2 to a methyl group, and then to generate acetyl-CoA. (iii) The 3-hydroxypropionate bicycle is found in some green non-sulphur bacteria of the family Chloroflexaceae. In one complete turn of this bicycle, three molecules of bicarbonate are converted into one molecule of pyruvate. In addition, this bicycle provides the secondary benefit of useful intermediates for biosynthesis: acetyl-CoA, glyoxylate, and succinyl-CoA. (iv) The hydroxypropionate-hydroxybutyrate cycle is found in aerobic Crenarchaeota, Acidianus, Metallosphaera, and Sulfolobales. Some of the intermediates and the carboxylation reactions are the same as in the 3-hydroxypropionate bicycle. One complete turn of this cycle generates two molecules of acetyl-CoA, one of which is reutilized in the the cycle and the other is removed for cell material biosynthesis. (v) The dicarboxylate-hydroxybutyrate cycle was named after its intermediates: succinate (a kind of dicarboxylate) and hydroxybutyrate. This cycle has been found only in Ignicoccus hospitals, a strictly anaerobic hyperthermophilic archaea. Recent genome study suggests that this cycle may exist in Desulfurococcales (to which Ignicoccus belongs) and Thermoproteales (a taxon close to the origin of archaea). The first half of the cycle, from acetyl-CoA to succinate-CoA, corresponds to the reductive citric acid cycle and the latter half of the cycle, from succinate-CoA to two molecules of acetyl-CoA, corresponds to the hydroxypropionate-hydroxybutyrate cycle.

Phosphate acetyltransferase-acetate kinase pathway, acetyl-CoA => acetate (module M00579, complete in this genome)
(1) Acetyl-CoA <=> Acetyl phosphate. Acetyl-CoA + Orthophosphate <=> CoA + Acetyl phosphate (R00230, EC 2.3.1.8). Catalysed by phosphate acetyltransferase: pta (SANR_0865).
(2) Acetyl phosphate <=> Acetate. ATP + Acetate <=> ADP + Acetyl phosphate (R00315, EC 2.7.2.1). Catalysed by acetate kinase: ackA (SANR_0231).

Further reactions
- Acetyl-CoA => Malonyl-CoA. ATP + Acetyl-CoA + HCO3- <=> ADP + Orthophosphate + Malonyl-CoA (R00742, EC 6.4.1.2). Catalysed by acetyl-CoA carboxylase, biotin carboxylase subunit: accC (SANR_0307); acetyl-CoA carboxylase carboxyl transferase subunit alpha: accA (SANR_0309); acetyl-CoA carboxylase carboxyl transferase subunit beta: accD (SANR_0308); acetyl-CoA carboxylase biotin carboxyl carrier protein: accB (SANR_0305).
- Acetoacetyl-CoA => Acetyl-CoA. 2 Acetyl-CoA <=> CoA + Acetoacetyl-CoA (R00238, EC 2.3.1.9). Catalysed by acetyl-CoA C-acetyltransferase: SANR_1045.
- Pyruvate => Phosphoenolpyruvate. ATP + Pyruvate + Orthophosphate <=> AMP + Phosphoenolpyruvate + Diphosphate (R00206, EC 2.7.9.1). Catalysed by pyruvate, orthophosphate dikinase: ppdK (SANR_0751).
- Phosphoenolpyruvate => Oxaloacetate. Orthophosphate + Oxaloacetate <=> H2O + Phosphoenolpyruvate + CO2 (R00345, EC 4.1.1.31). Catalysed by phosphoenolpyruvate carboxylase: ppc (SANR_1422).
- 2-Oxoglutarate => Isocitrate. Isocitrate + NADP+ <=> 2-Oxoglutarate + CO2 + NADPH + H+ (R00267, EC 1.1.1.42). Catalysed by isocitrate dehydrogenase: icd (SANR_0545).
- Isocitrate => cis-Aconitate. Isocitrate <=> cis-Aconitate + H2O (R01900, EC 4.2.1.3). Catalysed by aconitate hydratase A / 2-methylisocitrate dehydratase: acnA (SANR_0543).
- cis-Aconitate => Citrate. Citrate <=> cis-Aconitate + H2O (R01325, EC 4.2.1.3). Catalysed by aconitate hydratase A / 2-methylisocitrate dehydratase: acnA.
- Formate + Tetrahydrofolate => 10-Formyltetrahydrofolate. Tetrahydrofolate + Formate + ATP <=> ADP + Orthophosphate + 10-Formyltetrahydrofolate (R00943, EC 6.3.4.3). Catalysed by formate--tetrahydrofolate ligase: fhs (SANR_1216).
- 10-Formyltetrahydrofolate => 5,10-Methenyltetrahydrofolate. 5,10-Methenyltetrahydrofolate + H2O <=> 10-Formyltetrahydrofolate + H+ (R01655, EC 3.5.4.9). Catalysed by methylenetetrahydrofolate dehydrogenase (NADP+) / methenyltetrahydrofolate cyclohydrolase: folD (SANR_1530).
- 5,10-Methenyltetrahydrofolate => 5,10-Methylenetetrahydrofolate. 5,10-Methylenetetrahydrofolate + NADP+ <=> 5,10-Methenyltetrahydrofolate + NADPH (R01220, EC 1.5.1.5). Catalysed by methylenetetrahydrofolate dehydrogenase (NADP+) / methenyltetrahydrofolate cyclohydrolase: folD.
- 5,10-Methylenetetrahydrofolate => 5-Methyltetrahydrofolate. 5-Methyltetrahydrofolate + NAD+ <=> 5,10-Methylenetetrahydrofolate + NADH + H+ (R07168, EC 1.5.1.54). Catalysed by methylenetetrahydrofolate reductase (NADH): metF (SANR_1798).

Modules complete in this genome
- Phosphate acetyltransferase-acetate kinase pathway, acetyl-CoA => acetate (M00579)
